# Thiamine metabolism - Pantoea sp. SOD02
KEGG pathway panz00730
Organism: Pantoea sp. SOD02 (Prokaryotes > Bacteria > Enterobacteria > Pantoea)
The steps and any description are KEGG's general ones. This genome's genes are matched to them by orthology.
Only part of this genome's gene assignments is listed here.
Class: Metabolism > Metabolism of cofactors and vitamins

Thiamine salvage pathway, HMP/HET => TMP (module M00899, complete in this genome):
(1) 5-(2-Hydroxyethyl)-4-methylthiazole => 4-Methyl-5-(2-phosphooxyethyl)thiazole. ATP + 5-(2-Hydroxyethyl)-4-methylthiazole <=> ADP + 4-Methyl-5-(2-phosphooxyethyl)thiazole (R04448, EC 2.7.1.50). Catalysed by hydroxyethylthiazole kinase: thiM (NR302_12465).
(2) New starting compound: 4-Amino-5-hydroxymethyl-2-methylpyrimidine => 4-Amino-2-methyl-5-(phosphooxymethyl)pyrimidine. ATP + 4-Amino-5-hydroxymethyl-2-methylpyrimidine <=> ADP + 4-Amino-2-methyl-5-(phosphooxymethyl)pyrimidine (R03471, EC 2.7.1.49). Catalysed by hydroxymethylpyrimidine/phosphomethylpyrimidine kinase: thiD (NR302_12460).
(3) 4-Amino-2-methyl-5-(phosphooxymethyl)pyrimidine => 4-Amino-5-hydroxymethyl-2-methylpyrimidine diphosphate. ATP + 4-Amino-2-methyl-5-(phosphooxymethyl)pyrimidine <=> ADP + 4-Amino-5-hydroxymethyl-2-methylpyrimidine diphosphate (R04509, EC 2.7.4.7). Catalysed by hydroxymethylpyrimidine/phosphomethylpyrimidine kinase: thiD.
(4) 4-Amino-5-hydroxymethyl-2-methylpyrimidine diphosphate + 4-Methyl-5-(2-phosphooxyethyl)thiazole => Thiamin monophosphate. 4-Amino-5-hydroxymethyl-2-methylpyrimidine diphosphate + 4-Methyl-5-(2-phosphooxyethyl)thiazole <=> Diphosphate + Thiamin monophosphate (R03223, EC 2.5.1.3). Catalysed by thiamine-phosphate pyrophosphorylase: thiE (NR302_01160).

Thiamine biosynthesis, prokaryotes, AIR (+ DXP/tyrosine) => TMP/TPP (module M00127, partly present):
(1) Sulfur-carrier protein => Adenylyl-[sulfur-carrier protein]. Reaction R07459.
(2) Adenylyl-[sulfur-carrier protein] => Thiocarboxy-[sulfur-carrier protein]. [Enzyme]-S-sulfanylcysteine + Adenylyl-[sulfur-carrier protein] + Reduced acceptor <=> AMP + Thiocarboxy-[sulfur-carrier protein] + [Enzyme]-cysteine + Acceptor (R07461, EC 2.8.1.4). Catalysed by tRNA uracil 4-sulfurtransferase: thiI (NR302_04960).
(3) New starting compound: L-Tyrosine => Iminoglycine. Reaction R10246.
(4) 1-Deoxy-D-xylulose 5-phosphate + Iminoglycine + Thiocarboxy-[sulfur-carrier protein] => 2-[(2R,5Z)-2-Carboxy-4-methylthiazol-5(2H)-ylidene]ethyl phosphate. Reaction R10247.
(5) 2-[(2R,5Z)-2-Carboxy-4-methylthiazol-5(2H)-ylidene]ethyl phosphate => 2-(2-Carboxy-4-methylthiazol-5-yl)ethyl phosphate. Reaction R09977.
(6) New starting compound: Aminoimidazole ribotide => 4-Amino-2-methyl-5-(phosphooxymethyl)pyrimidine. Aminoimidazole ribotide + S-Adenosyl-L-methionine <=> 4-Amino-2-methyl-5-(phosphooxymethyl)pyrimidine + 5'-Deoxyadenosine + L-Methionine + Formate + CO (R03472, EC 4.1.99.17). Catalysed by phosphomethylpyrimidine synthase: thiC (NR302_01165).
(7) 4-Amino-2-methyl-5-(phosphooxymethyl)pyrimidine => 4-Amino-5-hydroxymethyl-2-methylpyrimidine diphosphate. Reaction R04509 (thiD), as in step 3 of module M00899.
(8) 4-Amino-5-hydroxymethyl-2-methylpyrimidine diphosphate + 2-(2-Carboxy-4-methylthiazol-5-yl)ethyl phosphate => Thiamin monophosphate. 4-Amino-5-hydroxymethyl-2-methylpyrimidine diphosphate + 2-(2-Carboxy-4-methylthiazol-5-yl)ethyl phosphate <=> Thiamin monophosphate + Diphosphate + CO2 (R10712, EC 2.5.1.3). Catalysed by thiamine-phosphate pyrophosphorylase: thiE.
(9) Thiamin monophosphate => Thiamin diphosphate. ATP + Thiamin monophosphate <=> ADP + Thiamin diphosphate (R00617, EC 2.7.4.16). Catalysed by thiamine-monophosphate kinase: thiL (NR302_04935).

Further reactions:
  Thiamin monophosphate => Thiamine. Thiamin monophosphate + H2O <=> Thiamine + Orthophosphate (R02135, EC 3.1.3.1, 3.1.3.100). Catalysed by alkaline phosphatase: phoA (NR302_11330); ribosome biogenesis GTPase / thiamine phosphate phosphatase: rsgA (NR302_17310).
  Thiamin diphosphate => Thiamin monophosphate. Thiamin diphosphate + H2O <=> Thiamin monophosphate + Orthophosphate (R00615, EC 3.6.1.-). Catalysed by ribosome biogenesis GTPase / thiamine phosphate phosphatase: rsgA.
  Thiamin diphosphate => Thiamin triphosphate. Thiamin diphosphate + ADP <=> Thiamin triphosphate + AMP (R11319, EC 2.7.4.3). Catalysed by adenylate kinase: adk (NR302_05255).
  Thiamine => Thiamin monophosphate. ATP + Thiamine <=> ADP + Thiamin monophosphate (R02134, EC 2.7.1.89). Catalysed by thiamine kinase: thiK (NR302_07745).
  D-Glyceraldehyde 3-phosphate + Pyruvate => 1-Deoxy-D-xylulose 5-phosphate. Pyruvate + D-Glyceraldehyde 3-phosphate <=> 1-Deoxy-D-xylulose 5-phosphate + CO2 (R05636, EC 2.2.1.7). Catalysed by 1-deoxy-D-xylulose-5-phosphate synthase: dxs (NR302_04945).

Modules complete in this genome:
  Thiamine salvage pathway, HMP/HET => TMP (M00899)
